Valine, leucine, and isoleucine metabolism in an organism or community that the file does not name
Subsystem of MegaModel for ASV00030;seqs=1023078;samples=1476 from 1 members (ModelSEED/MicrobiomeNotebooks), a genome-scale metabolic model of an organism or community that the file does not name. It holds 17 reactions and 10 genes.
The model file names no subsystems; reactions are grouped by the subsystem or pathway that their identifiers have in BiGG, VMH, KEGG or MetaCyc, so a group may be only a fragment of its pathway.

reaction | equation | compartment | EC | gene rule | PMID
23DHMPO: (R)-2,3-Dihydroxy-3-methylpentanoate:NADP+ oxidoreductase | (R)-2,3-Dihydroxy-3-methylpentanoate + Nicotinamide adenine dinucleotide phosphate <-> (R)-3-Hydroxy-3-methyl-2-oxopentanoate + proton + Nicotinamide adenine dinucleotide phosphate - reduced | cytosol | 1.1.1.86 | g.239965.CDS.1125 or g.239965.CDS.1125 | -
2AHBUTI: (S)-2-Aceto-2-hydroxybutanoate isomerase | (S)-2-Aceto-2-hydroxybutanoate <-> (R)-3-Hydroxy-3-methyl-2-oxopentanoate | cytosol | 1.1.1.86, 5.4.99.3 | g.239965.CDS.1125 or g.239965.CDS.1125 | -
DHAD1: dihydroxy-acid dehydratase (2,3-dihydroxy-3-methylbutanoate) | (R)-2,3-Dihydroxy-3-methylbutanoate -> 3-methyl-2-oxobutanoate + Water | cytosol | 4.2.1.9 | g.239965.CDS.758 | -
3MOBS: 3-methyl-2-oxobutanoate synthase | 3-Carboxy-3-hydroxy-4-methylpentanoate + Coenzyme A + proton <-> Acetyl-CoA + 3-methyl-2-oxobutanoate + Water | cytosol | 2.3.3.13, 4.1.3.12 | g.239965.CDS.1425 | -
VALTA: Valine Transaminase | L-valine + 2-Oxoglutarate <-> 3-methyl-2-oxobutanoate + L-glutamate | cytosol | 2.6.1.42, 2.6.1.6 | g.239965.CDS.903 | -
ILETA: Isoleucine Transaminase | L-isoleucine + 2-Oxoglutarate <-> 3-methyl-2-oxopentanoate + L-glutamate | cytosol | 2.6.1.42 | g.239965.CDS.903 | -
LEUTA: Leucine Transaminase | 2-Oxoglutarate + L-leucine <-> 4-methyl-2-oxopentanoate + L-glutamate | cytosol | 2.6.1.42, 2.6.1.6, 2.6.1.67 | g.239965.CDS.903 | -
DHAD2: Dihydroxy-acid dehydratase (2,3-dihydroxy-3-methylpentanoate) | (R)-2,3-Dihydroxy-3-methylpentanoate -> 3-methyl-2-oxopentanoate + Water | cytosol | 4.2.1.9 | g.239965.CDS.758 | -
IPMDr: 3-isopropylmalate dehydrogenase (EC 1.1.1.85) | 3-Carboxy-2-hydroxy-4-methylpentanoate + Nicotinamide adenine dinucleotide <-> 3-Carboxy-4-methyl-2-oxopentanoate + proton + Nicotinamide adenine dinucleotide - reduced | cytosol | 1.1.1.85 | g.239965.CDS.1474 or g.239965.CDS.1474 | -
OMCDC: 2-Oxo-4-methyl-3-carboxypentanoate decarboxylation | 3-Carboxy-4-methyl-2-oxopentanoate + proton -> 4-methyl-2-oxopentanoate + Carbon dioxide | cytosol | 1.1.1.85 | g.239965.CDS.1474 | -
IPPMIa: 3-isopropylmalate dehydratase | 3-Carboxy-2-hydroxy-4-methylpentanoate <-> 2-Isopropylmaleate + Water | cytosol | 4.2.1.33 | g.239965.CDS.1063 or g.239965.CDS.942 or (g.239965.CDS.942 and g.239965.CDS.1063) | -
IPPMIb: 2-isopropylmalate hydratase | 2-Isopropylmaleate + Water <-> 3-Carboxy-3-hydroxy-4-methylpentanoate | cytosol | 4.2.1.33 | g.239965.CDS.1063 or g.239965.CDS.942 or (g.239965.CDS.942 and g.239965.CDS.1063) | -
KARA1: ketol-acid reductoisomerase (2,3-dihydroxy-3-methylbutanoate) | (R)-2,3-Dihydroxy-3-methylbutanoate + Nicotinamide adenine dinucleotide phosphate <-> (S)-2-Acetolactate + proton + Nicotinamide adenine dinucleotide phosphate - reduced | cytosol | 1.1.1.86 | g.239965.CDS.1125 or g.239965.CDS.1125 | -
ALACI: (S)-2-Acetolactate isomerase | (S)-2-Acetolactate <-> 2-Oxo-3-hydroxyisovalerate | cytosol | 5.4.99.3, 1.1.1.86 | g.239965.CDS.1125 | -
KARA3: ketol-acid reductoisomerase (2,3-dihydroxy-3-methylbutanoate) | (R)-2,3-Dihydroxy-3-methylbutanoate + Nicotinamide adenine dinucleotide phosphate <-> 2-Oxo-3-hydroxyisovalerate + proton + Nicotinamide adenine dinucleotide phosphate - reduced | cytosol | 1.1.1.86 | g.239965.CDS.1125 or g.239965.CDS.1125 | -
THRD_L: L-Threonine Deaminase | L-threonine -> 2-Oxobutanoate + Ammonium | cytosol | 4.3.1.19 | g.239965.CDS.1517 | -
ACHBPL: (S)-2-Aceto-2-hydroxybutanoate pyruvate-lyase (carboxylating) | Hydroxy ethyl Thiamin diphosphate + 2-Oxobutanoate <-> Thiamine diphosphate + (S)-2-Aceto-2-hydroxybutanoate | cytosol | 2.2.1.6 | g.239965.CDS.1495 and g.239965.CDS.1066 | -

Genes: g.239965.CDS.1125, g.239965.CDS.1425, g.239965.CDS.1495, g.239965.CDS.1066, g.239965.CDS.758, g.239965.CDS.903, g.239965.CDS.1474, g.239965.CDS.1063, g.239965.CDS.942, g.239965.CDS.1517